Galactose metabolism - Dehalobacter sp. DCA
KEGG pathway ded00052
Organism: Dehalobacter sp. DCA (Prokaryotes > Bacteria > Clostridia > Dehalobacter)
Projected from a reference pathway through KEGG orthologs, so not all of it need apply to this organism.
Class: Metabolism > Carbohydrate metabolism

## Reactions
* UDP-alpha-D-galactose <=> UDP-glucose. UDP-glucose <=> UDP-alpha-D-galactose (R00291, EC 5.1.3.2). Catalysed by UDP-glucose 4-epimerase: DHBDCA_p1081.
* D-Tagatose 6-phosphate <=> D-Tagatose 1,6-bisphosphate. D-Tagatose 6-phosphate + ATP <=> D-Tagatose 1,6-bisphosphate + ADP (R03236, EC 2.7.1.11). Catalysed by 6-phosphofructokinase 1: DHBDCA_p813.
* D-Tagatose 6-phosphate <=> D-Tagatose 1,6-bisphosphate. CTP + D-Tagatose 6-phosphate <=> CDP + D-Tagatose 1,6-bisphosphate (R03237, EC 2.7.1.11). Catalysed by 6-phosphofructokinase 1: DHBDCA_p813.
* D-Tagatose 6-phosphate <=> D-Tagatose 1,6-bisphosphate. UTP + D-Tagatose 6-phosphate <=> UDP + D-Tagatose 1,6-bisphosphate (R03238, EC 2.7.1.11). Catalysed by 6-phosphofructokinase 1: DHBDCA_p813.
* D-Tagatose 6-phosphate <=> D-Tagatose 1,6-bisphosphate. ITP + D-Tagatose 6-phosphate <=> IDP + D-Tagatose 1,6-bisphosphate (R03239, EC 2.7.1.11). Catalysed by 6-phosphofructokinase 1: DHBDCA_p813.
* Lactose => alpha-D-Glucose + D-Galactose. Lactose + H2O <=> alpha-D-Glucose + D-Galactose (R01678, EC 3.2.1.23). Catalysed by beta-galactosidase: DHBDCA_p1490.
* Galactan => D-Galactose. Galactan + H2O <=> D-Galactose + Galactan (R01105, EC 3.2.1.23). Catalysed by beta-galactosidase: DHBDCA_p1490.
* D-Glucose 1-phosphate <=> UDP-glucose. UTP + D-Glucose 1-phosphate <=> Diphosphate + UDP-glucose (R00289, EC 2.7.7.9). Catalysed by UTP--glucose-1-phosphate uridylyltransferase: DHBDCA_p1056, DHBDCA_p2696.
* D-Glucose 1-phosphate <=> alpha-D-Glucose 6-phosphate (R00959, EC 5.4.2.2). Catalysed by phosphoglucomutase: DHBDCA_p2783; phosphomannomutase / phosphoglucomutase: DHBDCA_p1082.
